iPS189 (cdanielmachado/carveme_paper): Reactions with no subsystem
Organism: Mycoplasmoides genitalium G37
25 reactions and 18 genes.

1. phosphatidate cytidylyltransferase, EC 2.7.7.41
   H+ + 1,2-Diacyl-sn-glycerol 3-phosphate + CTP => CDPdiacylglycerol + Diphosphate  (cytoplasm)

2. CDPdiacylglycerol:sn-glycerol-3-phosphate 3-phosphatidyltransferase, EC 2.7.8.5
   Glycerol 3-phosphate + CDPdiacylglycerol => H+ + Phosphatidylglycerophosphate + CMP  (cytoplasm)
   Genes: MG114

3. UDP-glucosyltransferase (monoglucosyl)
   UDPglucose + 1,2-Diacylglycerol => H+ + UDP + monoglucosyl-1,2 diacylglycerol  (cytoplasm)

4. UDP-glucosyltransferase (diglucosyl)
   UDPglucose + monoglucosyl-1,2 diacylglycerol => H+ + UDP + diglucosyl-1,2 diacylglycerol  (cytoplasm)

5. UDP-glucosyltransferase (triglucosyl)
   UDPglucose + diglucosyl-1,2 diacylglycerol => H+ + UDP + triglucosyl-1,2 diacylglycerol  (cytoplasm)

6. Biomass Reaction
   9.857 ATP + 5.714 H2O + 0.0032 Calcium + 0.003158 Co2+ + 0.003158 Cu2+ + 0.007106 Fe2+ + 0.0034 Fe3+ + 0.003158 Mn2+ + 0.003158 Molybdate + 0.003158 Nickel + 0.035 Putrescine + 0.007 Spermidine + 0.1017 Magnesium + 0.004737 Chloride + 0.000576 CoA + 0.023 dATP + 0.0174 dGTP + 0.0622 GTP + 0.7063 Potassium + 0.003158 Zinc + 0.000223 Riboflavin + 0.003948 Sulfate + 0.011843 Ammonium + 0.0003 Menaquinol 7 + 0.0162 NAD+ + 0.0005 minor teichoic acid (acetylgalactosamine glucose phosphate, n=30) + 0.0002 teichuronic acid (GlcA + GalNac, 45 repeating unit) + 0.0004 10-Formyltetrahydrofolate + 0.1133 L-Methionyl-tRNA (Met) + 0.0057 N-Formylmethionyl-tRNA + 0.000223 5,6,7,8-Tetrahydrofolate + 0.0384 CTP + 0.000223 S-Adenosyl-L-methionine + 0.0009 NADP+ + 0.0415 UTP + 0.2669 L-Alanyl-tRNA(Ala) + 0.193 L-Arginyl-tRNA(Arg) + 0.148 L-Asparaginyl-tRNA(Asn) + 0.148 L-Aspartyl-tRNA(Asp) + 0.0567 L-Cysteinyl-tRNA(Cys) + 0.0174 dCTP + 0.0229 dTTP + 0.000223 FAD + 0.2604 L-Glutamyl-tRNA(Glu) + 0.2603 L-Glutaminyl-tRNA(Gln) + 0.4083 Glycyl-tRNA(Gly) + 0.0817 L-Histidyl-tRNA(His) + 0.2699 L-Isoleucyl-tRNA(Ile) + 0.3464 L-Leucyl-tRNA(Leu) + 0.3231 L-Lysine-tRNA (Lys) + 0.1759 L-Phenylalanyl-tRNA(Phe) + 0.1606 L-Prolyl-tRNA(Pro) + 0.000223 Pyridoxal 5'-phosphate + 0.2162 L-Seryl-tRNA(Ser) + 0.000223 Thiamine diphosphate + 0.1863 L-Threonyl-tRNA(Thr) + 0.0543 L-Tryptophanyl-tRNA(Trp) + 0.1108 L-Tyrosyl-tRNA(Tyr) + 0.3067 L-Valyl-tRNA(Val) + 0.0002 triglucosyl-1,2 diacylglycerol + 0.000223 5,10-Methylenetetrahydrofolate => 9.8065 H+ + 9.8065 ADP + 9.7921 Phosphate + 0.2724 Diphosphate + 0.2669 tRNA(Ala) + 0.193 tRNA(Arg) + 0.148 tRNA(Asn) + 0.148 tRNA(Asp) + 0.0567 tRNA(Cys) + 0.5207 tRNA (Glu) + 0.4083 tRNA(Gly) + 0.0817 tRNA(His) + 0.2699 tRNA(Ile) + 0.3464 tRNA(Leu) + 0.3231 tRNA(Lys) + 0.119 tRNA(Met) + 0.1759 tRNA(Phe) + 0.1606 tRNA(Pro) + 0.2162 tRNA(Ser) + 0.1863 tRNA(Thr) + 0.0543 tRNA(Trp) + 0.1108 tRNA(Tyr) + 0.3067 tRNA(Val)  (cytoplasm)

7. 2-oxoglutarate dehydrogenase
   2-Oxoglutarate + CoA + NAD+ => CO2 + NADH + Succinyl-CoA  (cytoplasm)
   Genes: MG271

8. fructose-1-phosphate kinase, EC 2.7.1.56
   ATP + D-Fructose 1-phosphate => H+ + ADP + D-Fructose 1,6-bisphosphate  (cytoplasm)
   Genes: MG063

9. FMN adenylyltransferase, EC 2.7.7.2
   H+ + ATP + FMN <=> Diphosphate + FAD  (cytoplasm)
   Genes: MG145

10. glutamyl-tRNA(Gln) amidotransferase
   ATP + L-Glutamine + L-Glutamyl-tRNA(Glu) <=> ADP + Phosphate + L-Glutamate + L-Glutaminyl-tRNA(Gln)  (cytoplasm)
   Genes: MG098 and MG099 and MG100

11. nicotinamide-nucleotide adenylyltransferase, EC 2.7.7.1
   H+ + ATP + NMN <=> NAD+ + Diphosphate  (cytoplasm)
   Genes: MG240

12. membrane alanyl aminopeptidase, EC 3.4.11.2
   H2O + Cys-Gly <=> L-Cysteine + Glycine  (cytoplasm)

13. glycine hydroxymethyltransferase, EC 2.1.2.1
   L-Serine + 5,6,7,8-Tetrahydrofolate <=> H2O + Glycine + 5,10-Methylenetetrahydrofolate  (cytoplasm)
   Genes: MG394

14. dihydrofolate reductase, EC 1.5.1.3
   H+ + Folate + 2 NADPH => 5,6,7,8-Tetrahydrofolate + 2 NADP+  (cytoplasm)
   Genes: MG228

15. glutamine-N5 methyltransferase
   S-Adenosyl-L-methionine + L-Glutamine => N5-Methyl-L-glutamine + S-Adenosyl-L-homocysteine  (cytoplasm)
   Genes: MG259

16. glycerol-3-phosphate O-acyltransferase, EC 2.3.1.15
   Acyl-CoA + Glycerol 3-phosphate => CoA + 1-Acyl-sn-glycerol 3-phosphate  (cytoplasm)

17. guanine phosphoribosyltransferase
   5-Phospho-alpha-D-ribose 1-diphosphate + Guanine <=> GMP + Diphosphate  (cytoplasm)
   Genes: MG458

18. thiol peroxidase
   Reduced thioredoxin + Hydrogen peroxide => 2 H2O + Oxidized thioredoxin  (cytoplasm)
   Genes: MG124

19. Phosphate acetyltransferase
   Phosphate + Propanoyl-CoA <=> CoA + Propanoyl phosphate  (cytoplasm)
   Genes: MG299

20. Propionate kinase
   ADP + Propanoyl phosphate <=> ATP + Propionate (n-C3:0)  (cytoplasm)
   Genes: MG357

21. pyrimidine-nucleoside phosphorylase (uracil), EC 2.4.2.2
   Phosphate + Uridine <=> Uracil + alpha-D-Ribose 1-phosphate  (cytoplasm)
   Genes: MG051

22. L-methionine S-oxide reductase (H2O2)
   L-Methionine + Hydrogen peroxide => H2O + L-Methionine S-oxide  (cytoplasm)
   Genes: MG408

23. L-methionine-S-oxide reductase (trdrd)
   Reduced thioredoxin + L-Methionine S-oxide => H2O + L-Methionine + Oxidized thioredoxin  (cytoplasm)
   Genes: MG408

24. L-methionine R-oxide (H2O2)
   L-Methionine + Hydrogen peroxide => H2O + L-methionine R-oxide  (cytoplasm)
   Genes: MG448

25. L-methionine R-oxide reductase (trdrd)
   Reduced thioredoxin + L-methionine R-oxide => H2O + L-Methionine + Oxidized thioredoxin  (cytoplasm)
   Genes: MG448